490.259 (emmamglass/ProbioticsAndWomensHealth): Ether lipid metabolism
Organism: Neisseria sicca
3 reactions and 2 genes.
The model file names no subsystems; reactions are grouped by the subsystem or pathway that their identifiers have in BiGG, VMH, KEGG or MetaCyc, so a group may be only a fragment of its pathway.
Identifiers like nmj:NM96_09220 are KEGG genes, often of other species, which seem to stand in for this genome's matching genes.

- 1-Radyl-2-acyl-sn-glycero-3-phosphocholine + H2O <=> 1-Alkyl-sn-glycero-3-phosphocholine + Carboxylic acid + H+ in the cytosol. Plasmanylcholine 2-acylhydrolase (EC 3.1.1.4), encoded by nmj:NM96_09220.
- Plasmenylethanolamine + H2O <=> 1-Alkenylglycerophosphoethanolamine + Carboxylic acid + H+ in the cytosol. Plasmenylethanolamine 2-acylhydrolase (EC 3.1.1.4), encoded by nmj:NM96_09220.
- H2O + Plasmenylethanolamine <=> 2-Acyl-1-(1-alkenyl)-sn-glycero-3-phosphate + H+ + Aminoethanol in the cytosol. R07385 (EC 3.1.4.4), encoded by pfg:AB870_00235.